cerevisiaeMod1 (notblank/Sacaromises-B-and-C): Nucleotide Salvage Pathway
Organism: Saccharomyces cerevisiae S288C
94 reactions and 39 genes.
The model file names no subsystems; reactions are grouped by the subsystem or pathway that their identifiers have in BiGG, VMH, KEGG or MetaCyc, so a group may be only a fragment of its pathway.

1. Adenylate kinase (ADK1), EC 2.7.4.3
   AMP + ATP ⇌ 2 ADP  (cytosol)
   Genes: ADK1 [YDR226W]

2. Adentylate kinase (GTP) (ADK3), EC 2.7.4.10, 2.7.4.4
   AMP + GTP ⇌ ADP + GDP  (cytosol)
   Genes: ADK1 [YDR226W]

3. Adentylate kinase (ITP) (ADK4)
   AMP + ITP ⇌ ADP + IDP  (cytosol)
   Genes: ADK1 [YDR226W]

4. Adentylate kinase  ITP   mitochondrial (ADK4m)
   AMP + ITP ⇌ ADP + IDP  (mitochondria)
   Genes: ADK2 [YER170W]

5. Adenylate cyclase (ADNCYC), EC 4.6.1.1
   ATP → CAMP + Diphosphate  (cytosol)
   Genes: CYR1 [YJL005W]

6. 3',5'-cyclic-nucleotide phosphodiesterase (PDE1), EC 3.1.4.17, 3.1.4.53
   CAMP + H2O → AMP + H+  (cytosol)
   Genes: PDE2 [YOR360C] or PDE1 [YGL248W]

7. AMP nucleosidase (AMPN), EC 3.2.2.4
   AMP + H2O → Adenine + Alpha-D-Ribose 5-phosphate  (cytosol)
   Genes: AMD1 [YML035C] or YBR284W or YJL070C

8. Adenine deaminase (ADD), EC 3.5.4.2
   Adenine + H2O + H+ → Hypoxanthine + Ammonium  (cytosol)
   Genes: AAH1 [YNL141W]

9. Hypoxanthine phosphoribosyltransferase (Hypoxanthine) (HXPRT), EC 2.4.2.8
   Hypoxanthine + 5-Phospho-alpha-D-ribose 1-diphosphate → IMP + Diphosphate  (cytosol)
   Genes: HPT1 [YDR399W]

10. 5'-nucleotidase (IMP) (NTD11), EC 3.1.3.5, 3.1.3.99
   H2O + IMP → Inosine + Phosphate  (cytosol)
   Genes: ISN1 [YOR155C]

11. Insosine kinase (INSK), EC 2.7.1.73
   ATP + Inosine → ADP + H+ + IMP  (cytosol)

12. Purine-nucleoside phosphorylase (Inosine) (PUNP5), EC 2.4.2.1, 2.4.2.15
   Inosine + Phosphate ⇌ Hypoxanthine + Alpha-D-Ribose 1-phosphate  (cytosol)
   Genes: PNP1 [YLR209C]

13. Purine-nucleoside phosphorylase (Deoxyinosine) (PUNP6), EC 2.4.2.1, 2.4.2.4
   Deoxyinosine + Phosphate ⇌ 2-Deoxy-D-ribose 1-phosphate + Hypoxanthine  (cytosol)
   Genes: PNP1 [YLR209C]

14. Deoxyuridine phosphorylase (DURIPP), EC 2.4.2.1, 2.4.2.2, 2.4.2.3
   Deoxyuridine + Phosphate ⇌ 2-Deoxy-D-ribose 1-phosphate + Uracil  (cytosol)
   Genes: PNP1 [YLR209C]

15. Purine-nucleoside phosphorylase (Deoxyadenosine) (PUNP2), EC 2.4.2.1
   Deoxyadenosine + Phosphate ⇌ 2-Deoxy-D-ribose 1-phosphate + Adenine  (cytosol)
   Genes: PNP1 [YLR209C]

16. Purine-nucleoside phosphorylase (Deoxyguanosine) (PUNP4), EC 2.4.2.1, 2.4.2.4
   Deoxyguanosine + Phosphate ⇌ 2-Deoxy-D-ribose 1-phosphate + Guanine  (cytosol)
   Genes: PNP1 [YLR209C]

17. Thymidine phosphorylase (TMDPP), EC 2.4.2.2, 2.4.2.4
   Phosphate + Thymidine ⇌ 2-Deoxy-D-ribose 1-phosphate + Thymine  (cytosol)
   Genes: PNP1 [YLR209C]

18. Guanine deaminase (GUAD), EC 3.5.4.3
   Guanine + H2O + H+ → Ammonium + Xanthine  (cytosol)
   Genes: GUD1 [YDL238C]

19. Purine-nucleoside phosphorylase (Xanthosine) (PUNP7), EC 2.4.2.-, 2.4.2.1
   Phosphate + Xanthosine ⇌ Alpha-D-Ribose 1-phosphate + Xanthine  (cytosol)
   Genes: PNP1 [YLR209C]

20. Purine-nucleoside phosphorylase (Adenosine) (PUNP1), EC 2.4.2.1
   Adenosine + Phosphate ⇌ Adenine + Alpha-D-Ribose 1-phosphate  (cytosol)
   Genes: PNP1 [YLR209C]

21. Adenine phosphoribosyltransferase (ADPT), EC 2.4.2.7, 2.4.2.8
   Adenine + 5-Phospho-alpha-D-ribose 1-diphosphate → AMP + Diphosphate  (cytosol)
   Genes: APT1 [YML022W] or APT2 [YDR441C]

22. Purine-nucleoside phosphorylase (Guanosine) (PUNP3), EC 2.4.2.1, 2.4.2.15
   Guanosine + Phosphate ⇌ Guanine + Alpha-D-Ribose 1-phosphate  (cytosol)
   Genes: PNP1 [YLR209C]

23. Guanine phosphoribosyltransferase (GUAPRT), EC 2.4.2.22, 2.4.2.7, 2.4.2.8
   Guanine + 5-Phospho-alpha-D-ribose 1-diphosphate → GMP + Diphosphate  (cytosol)
   Genes: HPT1 [YDR399W]

24. Guanylate kinase (GMP:ATP) (GK1), EC 2.7.4.8
   ATP + GMP ⇌ ADP + GDP  (cytosol)
   Genes: GUK1 [YDR454C]

25. 5'-nucleotidase (GMP) (NTD9), EC 3.1.3.5
   GMP + H2O → Guanosine + Phosphate  (cytosol)

26. Guanosine kinase (GSNK), EC 2.7.1.73
   ATP + Guanosine → ADP + GMP + H+  (cytosol)

27. Pyrimidine-nucleoside phosphorylase (uracil) (PYNP2r), EC 2.4.2.2, 2.4.2.3
   Phosphate + Uridine ⇌ Alpha-D-Ribose 1-phosphate + Uracil  (cytosol)

28. Uracil phosphoribosyltransferase (UPPRT), EC 2.4.2.9
   5-Phospho-alpha-D-ribose 1-diphosphate + Uracil → Diphosphate + UMP  (cytosol)
   Genes: FUR1 [YHR128W]

29. 5'-nucleotidase (UMP) (NTD2), EC 3.1.3.5
   H2O + UMP → Phosphate + Uridine  (cytosol)
   Genes: SDT1 [YGL224C]

30. Uridine kinase  ATPUridine (URIK1), EC 2.7.1.213, 2.7.1.48
   ATP + Uridine → ADP + H+ + UMP  (cytosol)
   Genes: URK1 [YNR012W]

31. UMP kinase (UMPK), EC 2.7.4.14, 2.7.4.22, 2.7.4.4
   ATP + UMP ⇌ ADP + UDP  (cytosol)
   Genes: URA6 [YKL024C]

32. Uridine kinase (GTP:Uridine) (URIK2), EC 2.7.1.48
   GTP + Uridine → GDP + H+ + UMP  (cytosol)
   Genes: URK1 [YNR012W]

33. Xanthine phosphoribosyltransferase (XPPT), EC 2.4.2.22, 2.4.2.8
   5-Phospho-alpha-D-ribose 1-diphosphate + Xanthine → Diphosphate + Xanthosine 5'-phosphate  (cytosol)
   Genes: XPT1 [YJR133W]

34. 5'-nucleotidase (XMP) (NTD10), EC 3.1.3.5
   H2O + Xanthosine 5'-phosphate → Phosphate + Xanthosine  (cytosol)

35. Ap4A hydrolase (AP4AH), EC 3.6.1.41
   P1,P4-Bis(5'-adenosyl) tetraphosphate + H2O ⇌ 2 ADP + 2 H+  (cytosol)
   Genes: HNT2 [YDR305C]

36. ATP diphosphohydrolase (ATPH1), EC 3.6.1.5
   ATP + 2 H2O → AMP + 2 H+ + 2 Phosphate  (cytosol)
   Genes: YND1 [YER005W]

37. CMP nucleosidase (CMPN), EC 3.2.2.10
   CMP + H2O → Cytosine + Alpha-D-Ribose 5-phosphate  (cytosol)

38. Cytosine deaminase (CSND), EC 3.5.4.1
   Cytosine + H2O + H+ → Ammonium + Uracil  (cytosol)
   Genes: FCY1 [YPR062W]

39. Cytidylate kinase (CMP) (CYTK1), EC 2.7.4.14, 2.7.4.25
   ATP + CMP ⇌ ADP + CDP  (cytosol)

40. Nucleoside-diphosphate kinase (ATP:CDP) (NDPK3), EC 2.7.4.6
   ATP + CDP ⇌ ADP + CTP  (cytosol)
   Genes: YNK1 [YKL067W]

41. Ribonucleoside triphosphate reductase  CTP (RNTR3), EC 1.17.4.2
   CTP + Reduced thioredoxin → DCTP + H2O + Oxidized thioredoxin  (cytosol)
   Genes: TRX2 [YGR209C] or TRX1 [YLR043C]

42. DCTP deaminase (DCTPD), EC 3.5.4.13
   DCTP + H2O + H+ → DUTP + Ammonium  (cytosol)
   Genes: DCD1 [YHR144C]

43. DUTP diphosphatase (DUTPDP), EC 3.6.1.-, 3.6.1.23, 3.6.1.9
   DUTP + H2O → DUMP + H+ + Diphosphate  (cytosol)
   Genes: DUT1 [YBR252W]

44. 5'-nucleotidase (dUMP) (NTD1), EC 3.1.3.5, 3.1.3.89
   DUMP + H2O → Deoxyuridine + Phosphate  (cytosol)

45. Deoxyuridine kinase (ATP:Deoxyuridine) (DURIK1), EC 2.7.1.145, 2.7.1.21
   ATP + Deoxyuridine → ADP + DUMP + H+  (cytosol)

46. Thymidylate synthase (TMDS), EC 2.1.1.45
   DUMP + 5,10-Methylenetetrahydrofolate → 7,8-Dihydrofolate + DTMP  (cytosol)
   Genes: CDC21 [YOR074C]

47. DTMP kinase (DTMPK), EC 2.7.4.12, 2.7.4.13, 2.7.4.9
   ATP + DTMP ⇌ ADP + DTDP  (cytosol)
   Genes: CDC8 [YJR057W]

48. Nucleoside-diphosphate kinase (ATP:dTDP) (NDPK4), EC 2.7.4.6
   ATP + DTDP ⇌ ADP + DTTP  (cytosol)
   Genes: YNK1 [YKL067W]

49. 5'-nucleotidase (dTMP) (NTD5), EC 3.1.3.35, 3.1.3.5, 3.1.3.89
   DTMP + H2O → Phosphate + Thymidine  (cytosol)

50. Thymidine kinase (ATP:thymidine) (TMDK1), EC 2.7.1.145, 2.7.1.21
   ATP + Thymidine → ADP + DTMP + H+  (cytosol)

51. Uridylate kinase (dUMP) (URIDK2r), EC 2.7.4.13, 2.7.4.4, 2.7.4.9
   ATP + DUMP ⇌ ADP + DUDP  (cytosol)
   Genes: URA6 [YKL024C]

52. Nucleoside-diphosphate kinase (ATP:dUDP) (NDPK6), EC 2.7.4.6
   ATP + DUDP ⇌ ADP + DUTP  (cytosol)
   Genes: YNK1 [YKL067W]

53. Nucleoside-diphosphate kinase (ATP:dCDP) (NDPK7), EC 2.7.4.6
   ATP + DCDP ⇌ ADP + DCTP  (cytosol)
   Genes: YNK1 [YKL067W]

54. Ribonucleoside-diphosphate reductase (CDP) (RNDR3), EC 1.17.4.1
   CDP + Reduced thioredoxin → DCDP + H2O + Oxidized thioredoxin  (cytosol)
   Genes: ((RNR1 [YER070W] and RNR2 [YJL026W]) and TRX1 [YLR043C]) or ((RNR1 [YER070W] and RNR2 [YJL026W]) and TRX2 [YGR209C])

55. Cytidylate kinase (dCMP) (CYTK2), EC 2.7.4.13, 2.7.4.14, 2.7.4.25
   ATP + DCMP ⇌ ADP + DCDP  (cytosol)

56. Deoxyadenylate kinase (DADK), EC 2.7.4.11, 2.7.4.13, 2.7.4.3
   ATP + DAMP ⇌ ADP + DADP  (cytosol)

57. Nucleoside-diphosphate kinase (ATP:dADP) (NDPK8), EC 2.7.4.6
   ATP + DADP ⇌ ADP + DATP  (cytosol)
   Genes: YNK1 [YKL067W]

58. GTP diphosphohydrolase (GTPH1), EC 3.6.1.5
   GTP + 2 H2O → GMP + 2 H+ + 2 Phosphate  (cytosol)
   Genes: YND1 [YER005W]

59. Nucleoside diphosphatase  ADP (NDP1), EC 3.1.3, 3.1.3.2, 3.6.1.15
   ADP + H2O → AMP + H+ + Phosphate  (cytosol)
   Genes: YND1 [YER005W]

60. Nucleoside diphosphatase  GDP (NDP3), EC 3.6.1.42, 3.6.1.5, 3.6.1.6
   GDP + H2O → GMP + H+ + Phosphate  (cytosol)
   Genes: YND1 [YER005W]

61. Nucleoside diphosphatase  GDP   Golgi (NDP3g), EC 3.6.1.42, 3.6.1.5, 3.6.1.6
   GDP + H2O → GMP + H+ + Phosphate  (golgi apparatus)
   Genes: GDA1 [YEL042W]

62. Nucleoside diphosphatase  UDP (NDP7), EC 3.1.3.2, 3.6.1.5, 3.6.1.6
   H2O + UDP → H+ + Phosphate + UMP  (cytosol)
   Genes: YND1 [YER005W]

63. Nucleoside-diphosphate kinase (ATP:GDP) (NDPK1), EC 2.7.4.6
   ATP + GDP ⇌ ADP + GTP  (cytosol)
   Genes: YNK1 [YKL067W]

64. Nucleoside-diphosphate kinase (ATP:UDP) (NDPK2), EC 2.7.4.6
   ATP + UDP ⇌ ADP + UTP  (cytosol)
   Genes: YNK1 [YKL067W]

65. Ribonucleoside triphosphate reductase  UTP (RNTR4), EC 1.17.4.2
   Reduced thioredoxin + UTP → DUTP + H2O + Oxidized thioredoxin  (cytosol)
   Genes: TRX1 [YLR043C] or TRX2 [YGR209C]

66. UTP diphosphohydrolase (UTPH1), EC 3.6.1.5
   2 H2O + UTP → 2 H+ + 2 Phosphate + UMP  (cytosol)
   Genes: YND1 [YER005W]

67. Nicotinate-nucleotide adenylyltransferase (NNATr), EC 2.7.7.1, 2.7.7.18
   ATP + H+ + Nicotinate D-ribonucleotide → Deamino-NAD+ + Diphosphate  (cytosol)
   Genes: NMA1 [YLR328W]

68. 5'-nucleotidase (dCMP) (NTD3), EC 3.1.3.5, 3.1.3.89
   DCMP + H2O → Deoxycytidine + Phosphate  (cytosol)

69. Deoxycytidine deaminase (DCYTD), EC 3.5.4.5
   Deoxycytidine + H2O + H+ → Deoxyuridine + Ammonium  (cytosol)
   Genes: CDD1 [YLR245C]

70. 5'-nucleotidase (CMP) (NTD4), EC 3.1.3.5, 3.1.3.91
   CMP + H2O → Cytidine + Phosphate  (cytosol)
   Genes: SDT1 [YGL224C]

71. Cytidine deaminase (CYTD), EC 3.5.4.5
   Cytidine + H2O + H+ → Ammonium + Uridine  (cytosol)
   Genes: CDD1 [YLR245C]

72. Cytidine kinase (GTP) (CYTDK2), EC 2.7.1.213, 2.7.1.48
   Cytidine + GTP → CMP + GDP + H+  (cytosol)
   Genes: URK1 [YNR012W]

73. 5'-nucleotidase (dAMP) (NTD6), EC 3.1.3.5, 3.1.3.89
   DAMP + H2O → Deoxyadenosine + Phosphate  (cytosol)

74. Deoxyadenosine deaminase (DADA), EC 3.5.4.4
   Deoxyadenosine + H2O + H+ → Deoxyinosine + Ammonium  (cytosol)
   Genes: AAH1 [YNL141W]

75. 5'-nucleotidase (AMP) (NTD7), EC 3.1.3.5
   AMP + H2O → Adenosine + Phosphate  (cytosol)

76. Adenosine deaminase (ADA), EC 3.5.4.4
   Adenosine + H2O + H+ → Inosine + Ammonium  (cytosol)
   Genes: AAH1 [YNL141W]

77. Adenosine kinase (ADNK1), EC 2.7.1.20, 2.7.1.74
   Adenosine + ATP → ADP + AMP + H+  (cytosol)
   Genes: ADO1 [YJR105W]

78. Nucleoside-triphosphatase (GTP) (NTP3), EC 3.6.1.15, 3.6.1.5, 3.6.5.1
   GTP + H2O → GDP + H+ + Phosphate  (cytosol)

79. 3',5'-cyclic-nucleotide phosphodiesterase (PDE4), EC 3.1.4.17, 3.1.4.35
   3',5'-Cyclic GMP + H2O → GMP + H+  (cytosol)
   Genes: PDE2 [YOR360C]

80. Ribonucleoside-diphosphate reductase (ADP) (RNDR1), EC 1.17.4.1
   ADP + Reduced thioredoxin → DADP + H2O + Oxidized thioredoxin  (cytosol)
   Genes: ((RNR3 [YIL066C] and RNR2 [YJL026W]) and TRX1 [YLR043C]) or ((RNR3 [YIL066C] and RNR2 [YJL026W]) and TRX2 [YGR209C]) or ((RNR1 [YER070W] and RNR2 [YJL026W]) and TRX1 [YLR043C]) or ((RNR1 [YER070W] and RNR2 [YJL026W]) and TRX2 [YGR209C])

81. Ribonucleoside diphosphate reductase  nuclear (RNDR1n), EC 1.17.4.1
   ADP + Reduced thioredoxin → DADP + H2O + Oxidized thioredoxin  (nucleus)
   Genes: ((RNR4 [YGR180C] and RNR3 [YIL066C]) and TRX1 [YLR043C]) or ((RNR4 [YGR180C] and RNR3 [YIL066C]) and TRX2 [YGR209C]) or ((RNR1 [YER070W] and RNR4 [YGR180C]) and TRX1 [YLR043C]) or ((RNR1 [YER070W] and RNR4 [YGR180C]) and TRX2 [YGR209C])

82. Ribonucleoside-diphosphate reductase (GDP) (RNDR2), EC 1.17.4.1
   GDP + Reduced thioredoxin → DGDP + H2O + Oxidized thioredoxin  (cytosol)
   Genes: ((RNR1 [YER070W] and RNR2 [YJL026W]) and TRX1 [YLR043C]) or ((RNR1 [YER070W] and RNR2 [YJL026W]) and TRX2 [YGR209C])

83. Deoxyguanylate kinase (dGMP:ATP) (DGK1), EC 2.7.4.12, 2.7.4.13, 2.7.4.8
   ATP + DGMP ⇌ ADP + DGDP  (cytosol)
   Genes: GUK1 [YDR454C]

84. Nucleoside diphosphatase  dGDP (NDP4), EC 3.1.3.5, 3.6.1.6
   DGDP + H2O → DGMP + H+ + Phosphate  (cytosol)

85. 5'-nucleotidase (dGMP) (NTD8), EC 3.1.3.5, 3.1.3.89
   DGMP + H2O → Deoxyguanosine + Phosphate  (cytosol)

86. Nucleoside-diphosphate kinase (ATP:dGDP) (NDPK5), EC 2.7.4.6
   ATP + DGDP ⇌ ADP + DGTP  (cytosol)
   Genes: YNK1 [YKL067W]

87. Nucleoside triphosphatase  dGTP (NTP4), EC 3.6.1, 3.6.1.15
   DGTP + H2O → DGDP + H+ + Phosphate  (cytosol)

88. Ribonucleoside diphosphate reductase  GDP   nuclear (RNDR2n), EC 1.17.4.1
   GDP + Reduced thioredoxin → DGDP + H2O + Oxidized thioredoxin  (nucleus)
   Genes: ((RNR1 [YER070W] and RNR4 [YGR180C]) and TRX1 [YLR043C]) or ((RNR1 [YER070W] and RNR4 [YGR180C]) and TRX2 [YGR209C])

89. Ribonucleoside diphosphate reductase  CDP   nuclear (RNDR3n), EC 1.17.4.1
   CDP + Reduced thioredoxin → DCDP + H2O + Oxidized thioredoxin  (nucleus)
   Genes: ((RNR1 [YER070W] and RNR4 [YGR180C]) and TRX1 [YLR043C]) or ((RNR1 [YER070W] and RNR4 [YGR180C]) and TRX2 [YGR209C])

90. Ribonucleoside-diphosphate reductase (UDP) (RNDR4), EC 1.17.4.1
   Reduced thioredoxin + UDP → DUDP + H2O + Oxidized thioredoxin  (cytosol)
   Genes: ((RNR1 [YER070W] and RNR2 [YJL026W]) and TRX1 [YLR043C]) or ((RNR1 [YER070W] and RNR2 [YJL026W]) and TRX2 [YGR209C])

91. Ribonucleoside diphosphate reductase  UDP   nuclear (RNDR4n), EC 1.17.4.1
   Reduced thioredoxin + UDP → DUDP + H2O + Oxidized thioredoxin  (nucleus)
   Genes: ((RNR1 [YER070W] and RNR4 [YGR180C]) and TRX1 [YLR043C]) or ((RNR1 [YER070W] and RNR4 [YGR180C]) and TRX2 [YGR209C])

92. Uridylate kinase  dUMP   nuclear (URIDK2rn), EC 2.7.4.13, 2.7.4.4, 2.7.4.9
   ATP + DUMP ⇌ ADP + DUDP  (nucleus)
   Genes: URA6 [YKL024C]

93. Ribonucleoside triphosphate reductase  ATP (RNTR1), EC 1.17.4.2
   ATP + Reduced thioredoxin → DATP + H2O + Oxidized thioredoxin  (cytosol)
   Genes: TRX1 [YLR043C] or TRX2 [YGR209C]

94. Ribonucleoside triphosphate reductase  GTP (RNTR2), EC 1.17.4.2
   GTP + Reduced thioredoxin → DGTP + H2O + Oxidized thioredoxin  (cytosol)
   Genes: TRX1 [YLR043C] or TRX2 [YGR209C]

Genes: AAH1, ADK1, ADK2, CYR1, ADO1, APT1, APT2, AMD1, YBR284W, YJL070C, HNT2, YND1, FCY1, CDD1, URK1, DCD1, GUK1, CDC8, PNP1, DUT1, GUD1, HPT1, GDA1, YNK1, NMA1, ISN1, SDT1, PDE2, PDE1, RNR3, RNR2, TRX1, TRX2, RNR1, RNR4, CDC21, URA6, FUR1, XPT1